A KEGG organism pathway
Organism: Chlamydia muridarum Nigg3 CMUT3-5 (Prokaryotes > Bacteria > Chlamydiota > Chlamydia)
Genes are placed on KEGG's reference pathway by orthology. The organism may not use every step.

Reaction sequence 1:
(1) D-Fructose 6-phosphate => D-Glucosamine 6-phosphate. L-Glutamine + D-Fructose 6-phosphate <=> L-Glutamate + D-Glucosamine 6-phosphate (R00768, EC 2.6.1.16). Catalysed by glutamine---fructose-6-phosphate transaminase (isomerizing): TAC_01070.
(2) D-Glucosamine 6-phosphate <=> alpha-D-Glucosamine 1-phosphate. alpha-D-Glucosamine 1-phosphate <=> D-Glucosamine 6-phosphate (R02060, EC 5.4.2.10). Catalysed by phosphoglucosamine mutase: glmM (TAC_01065).
(3) alpha-D-Glucosamine 1-phosphate => N-Acetyl-alpha-D-glucosamine 1-phosphate. Acetyl-CoA + alpha-D-Glucosamine 1-phosphate <=> CoA + N-Acetyl-alpha-D-glucosamine 1-phosphate (R05332, EC 2.3.1.157). Catalysed by glucosamine-1-phosphate N-acetyltransferase: TAC_04880.
(4) N-Acetyl-alpha-D-glucosamine 1-phosphate => UDP-N-acetyl-alpha-D-glucosamine. UTP + N-Acetyl-alpha-D-glucosamine 1-phosphate <=> Diphosphate + UDP-N-acetyl-alpha-D-glucosamine (R00416, EC 2.7.7.23). Catalysed by UDP-N-acetylglucosamine/UDP-N-acetylgalactosamine diphosphorylase: TAC_00470.

Reaction sequence 2:
(1) D-Fructose 6-phosphate => D-Glucosamine 6-phosphate. Reaction R00768 (TAC_01070), as in step 1 of reaction sequence 1.
(2) D-Glucosamine 6-phosphate <=> alpha-D-Glucosamine 1-phosphate. Reaction R02060 (glmM), as in step 2 of reaction sequence 1.
(3) alpha-D-Glucosamine 1-phosphate => N-Acetyl-alpha-D-glucosamine 1-phosphate. Reaction R05332 (TAC_04880), as in step 3 of reaction sequence 1.
(4) N-Acetyl-alpha-D-glucosamine 1-phosphate => UDP-N-acetyl-alpha-D-glucosamine. Reaction R00416 (TAC_00470), as in step 4 of reaction sequence 1.
(5) UDP-N-acetyl-alpha-D-glucosamine => UDP-N-acetyl-3-(1-carboxyvinyl)-D-glucosamine. Phosphoenolpyruvate + UDP-N-acetyl-alpha-D-glucosamine <=> UDP-N-acetyl-3-(1-carboxyvinyl)-D-glucosamine + Orthophosphate (R00660, EC 2.5.1.7). Catalysed by UDP-N-acetylglucosamine 1-carboxyvinyltransferase: TAC_03895.
(6) UDP-N-acetyl-3-(1-carboxyvinyl)-D-glucosamine => UDP-N-acetylmuramate. UDP-N-acetylmuramate + NAD+ <=> UDP-N-acetyl-3-(1-carboxyvinyl)-D-glucosamine + NADH + H+ (R03191, EC 1.3.1.98). Catalysed by UDP-N-acetylmuramate dehydrogenase: TAC_01150. Alternatively: UDP-N-acetylmuramate + NADP+ <=> UDP-N-acetyl-3-(1-carboxyvinyl)-D-glucosamine + NADPH + H+ (R03192, EC 1.3.1.98). Catalysed by UDP-N-acetylmuramate dehydrogenase: TAC_01150.

Further reactions:
* N-Acetyl-alpha-D-galactosamine 1-phosphate <=> UDP-N-acetyl-D-galactosamine. UTP + N-Acetyl-alpha-D-galactosamine 1-phosphate <=> Diphosphate + UDP-N-acetyl-D-galactosamine (R10183, EC 2.7.7.83). Catalysed by UDP-N-acetylglucosamine/UDP-N-acetylgalactosamine diphosphorylase: TAC_00470.
* D-Mannose 6-phosphate <=> D-Mannose 1-phosphate (R01818, EC 5.4.2.8). Catalysed by phosphomannomutase: TAC_02990.
* alpha-D-Glucose 6-phosphate <=> beta-D-Fructose 6-phosphate (R02740, EC 5.3.1.9). Catalysed by glucose-6-phosphate isomerase: pgi (TAC_03450).
* alpha-D-Glucose 6-phosphate <=> D-Fructose 6-phosphate (R13199, EC 5.3.1.9). Catalysed by glucose-6-phosphate isomerase: pgi.
* D-Glucose 1-phosphate <=> ADP-glucose. ATP + D-Glucose 1-phosphate <=> Diphosphate + ADP-glucose (R00948, EC 2.7.7.27). Catalysed by glucose-1-phosphate adenylyltransferase: TAC_04105.

The pathway described above: Amino sugar and nucleotide sugar metabolism - Chlamydia muridarum Nigg3 CMUT3-5
KEGG pathway cmz00520
Class: Metabolism > Glycan biosynthesis and metabolism

Modules complete in this genome:
* UDP-GlcNAc biosynthesis, prokaryotes, Fru-6P => UDP-GlcNAc (M00909)
